2702.514 (emmamglass/bacterialvaginosis_interactions): Methane metabolism
Organism: Gardnerella vaginalis
3 reactions and 3 genes.
The model file names no subsystems; reactions are grouped by the subsystem or pathway that their identifiers have in BiGG, VMH, KEGG or MetaCyc, so a group may be only a fragment of its pathway.
The model names genes by KEGG entries, such as gvg:HMPREF0421_20056. These are probably homologs, not this organism's own genes.

reaction | equation | compartment | EC | gene rule | PMID
Fructose-Bisphosphate Aldolase, Putative | Glycerone-phosphate + Glyceraldehyde3-phosphate ⇌ D-fructose-1,6-bisphosphate | cytosol | 4.1.2.13 | gvg:HMPREF0421_20056 | -
D-Arabino-Hex-3-Ulose-6-Phosphate Isomerase | D-arabino-6-Phospho-hex-3-ulose ⇌ D-fructose-6-phosphate | cytosol | 5.3.1.27 | gvg:HMPREF0421_21239 | -
carbon-monoxide,water:ferredoxin oxidoreductase | CO2 + 3 H+ + Reducedferredoxin ⇌ CO + H2O + Oxidizedferredoxin | cytosol | 1.2.7.4 | cthm:CFE_0172 | -

Genes: gvg:HMPREF0421_20056, gvg:HMPREF0421_21239, cthm:CFE_0172